One subsystem of Model Exported from COBRA Toolbox (emilpaulitz/PCM), a genome-scale metabolic model of an organism or community that the file does not name: 43 reactions and 22 genes.

- H+, proton + Arogenate + 1.70068 prot_G00306 → H2O, water + CO2, carbon dioxide + Phenylalanine in the chloroplast. AGN dehydratase (EC 4.2.1.91), encoded by ATYo_0_1G17220. Rhea 12536, 12537; KEGG R00691; MetaNetX MNXR95958.
- H2O, water + Phenylpyruvate + CO2, carbon dioxide + 1.70068 prot_G00306 → H+, proton + Prephenate in the chloroplast. prephenate hydro-lyase (decarboxylating; phenylpyruvate-forming) (reversible) (EC 4.2.1.91, 4.2.1.51), encoded by ATYo_0_1G17220. Rhea 21648, 21649; KEGG R01373; MetaNetX MNXR151441.
- H+, proton + Arogenate + 1.751 prot_G00575 → H2O, water + CO2, carbon dioxide + Phenylalanine in the chloroplast. AGN dehydratase (EC 4.2.1.91), encoded by ATYo_0_2G26870. Rhea 12536, 12537; KEGG R00691; MetaNetX MNXR95958.
- H2O, water + Phenylpyruvate + CO2, carbon dioxide + 1.751 prot_G00575 → H+, proton + Prephenate in the chloroplast. prephenate hydro-lyase (decarboxylating; phenylpyruvate-forming) (reversible) (EC 4.2.1.91, 4.2.1.51), encoded by ATYo_0_2G26870. Rhea 21648, 21649; KEGG R01373; MetaNetX MNXR151441.
- H+, proton + Arogenate + 1.6036 prot_G00707 → H2O, water + CO2, carbon dioxide + Phenylalanine in the chloroplast. AGN dehydratase (EC 4.2.1.91), encoded by ATYo_0_3G16960. Rhea 12536, 12537; KEGG R00691; MetaNetX MNXR95958.
- H2O, water + Phenylpyruvate + CO2, carbon dioxide + 1.6036 prot_G00707 → H+, proton + Prephenate in the chloroplast. prephenate hydro-lyase (decarboxylating; phenylpyruvate-forming) (reversible) (EC 4.2.1.91, 4.2.1.51), encoded by ATYo_0_3G16960. Rhea 21648, 21649; KEGG R01373; MetaNetX MNXR151441.
- H+, proton + Arogenate + 1.74148 prot_G01501 → H2O, water + CO2, carbon dioxide + Phenylalanine in the chloroplast. AGN dehydratase (EC 4.2.1.91), encoded by ATYo_0_5G29380. Rhea 12536, 12537; KEGG R00691; MetaNetX MNXR95958.
- H2O, water + Phenylpyruvate + CO2, carbon dioxide + 1.74148 prot_G01501 → H+, proton + Prephenate in the chloroplast. prephenate hydro-lyase (decarboxylating; phenylpyruvate-forming) (reversible) (EC 4.2.1.91, 4.2.1.51), encoded by ATYo_0_5G29380. Rhea 21648, 21649; KEGG R01373; MetaNetX MNXR151441.
- H+, proton + Prephenate + 64.8385 prot_G00306 → H2O, water + Phenylpyruvate + CO2, carbon dioxide in the chloroplast. prephenate hydro-lyase (decarboxylating; phenylpyruvate-forming) (EC 4.2.1.91, 4.2.1.51), encoded by ATYo_0_1G17220. Rhea 21648, 21649; KEGG R01373; MetaNetX MNXR151441.
- Glutamate + Phenylpyruvate + 0.0205236 prot_G00526 → alpha-Ketoglutarate, 2-Oxoglutarate + Phenylalanine in the chloroplast. L-Phenylalanine:2-oxoglutarate aminotransferase (reversible) (EC 2.6.1.1, 2.6.1.9), encoded by ATYo_0_2G21800. Rhea 25152, 25153; KEGG R00694; MetaNetX MNXR126234.
- alpha-Ketoglutarate, 2-Oxoglutarate + Phenylalanine + 0.0205236 prot_G00526 → Glutamate + Phenylpyruvate in the chloroplast. L-Phenylalanine:2-oxoglutarate aminotransferase (EC 2.6.1.1, 2.6.1.9), encoded by ATYo_0_2G21800. Rhea 25152, 25153; KEGG R00694; MetaNetX MNXR126234.
- Glutamate + Phenylpyruvate + 0.0206248 prot_G01093 → alpha-Ketoglutarate, 2-Oxoglutarate + Phenylalanine in the chloroplast. L-Phenylalanine:2-oxoglutarate aminotransferase (reversible) (EC 2.6.1.1, 2.6.1.9), encoded by ATYo_0_4G39360. Rhea 25152, 25153; KEGG R00694; MetaNetX MNXR126234.
- alpha-Ketoglutarate, 2-Oxoglutarate + Phenylalanine + 0.0206248 prot_G01093 → Glutamate + Phenylpyruvate in the chloroplast. L-Phenylalanine:2-oxoglutarate aminotransferase (EC 2.6.1.1, 2.6.1.9), encoded by ATYo_0_4G39360. Rhea 25152, 25153; KEGG R00694; MetaNetX MNXR126234.
- Glutamate + Prephenate + 0.196343 prot_G00526 → alpha-Ketoglutarate, 2-Oxoglutarate + Arogenate in the chloroplast. L-arogenate:2-oxoglutarate aminotransferase (reversible) (EC 2.6.1.79), encoded by ATYo_0_2G21800. Rhea 22880, 22881; KEGG R07276; MetaNetX MNXR149850.
- alpha-Ketoglutarate, 2-Oxoglutarate + Arogenate + 0.0589028 prot_G00526 → Glutamate + Prephenate in the chloroplast. L-arogenate:2-oxoglutarate aminotransferase (EC 2.6.1.79), encoded by ATYo_0_2G21800. Rhea 22880, 22881; KEGG R07276; MetaNetX MNXR149850.
- H+, proton + Prephenate + 66.7569 prot_G00575 → H2O, water + Phenylpyruvate + CO2, carbon dioxide in the chloroplast. prephenate hydro-lyase (decarboxylating; phenylpyruvate-forming) (EC 4.2.1.91, 4.2.1.51), encoded by ATYo_0_2G26870. Rhea 21648, 21649; KEGG R01373; MetaNetX MNXR151441.
- H+, proton + Prephenate + 61.1372 prot_G00707 → H2O, water + Phenylpyruvate + CO2, carbon dioxide in the chloroplast. prephenate hydro-lyase (decarboxylating; phenylpyruvate-forming) (EC 4.2.1.91, 4.2.1.51), encoded by ATYo_0_3G16960. Rhea 21648, 21649; KEGG R01373; MetaNetX MNXR151441.
- H+, proton + Prephenate + 66.3941 prot_G01501 → H2O, water + Phenylpyruvate + CO2, carbon dioxide in the chloroplast. prephenate hydro-lyase (decarboxylating; phenylpyruvate-forming) (EC 4.2.1.91, 4.2.1.51), encoded by ATYo_0_5G29380. Rhea 21648, 21649; KEGG R01373; MetaNetX MNXR151441.
- Prephenate + 9.46846e-05 prot_G00880 → Chorismate in the chloroplast. Chorismate pyruvatemutase (reversible) (EC 5.4.99.5), encoded by ATYo_0_3G37990. Rhea 13897, 13898; KEGG R01715; MetaNetX MNXR153200.
- Glutamine + Chorismate + 31.5484 prot_A0A1I9LMN9 + 28.0441 prot_G00537 + 14.5216 prot_Q9FJM5 + 12.636 prot_Q9FXK1 → Pyruvate + Glutamate + H+, proton + Anthranilate in the chloroplast. Chorismate pyruvate-lyase (amino-accepting) (EC 4.1.3.27), encoded by ATYo_0_2G28560 and At1g24807 and At3g55870 and At5g57890. Rhea 21732, 21733; KEGG R00986; MetaNetX MNXR95843. GPR curated from Uniprot stating that this enzyme is aheterotetramer, and a phylogenetic tree from an MSA of allgenes from KEGG associated to this reaction to find out whichof the genes not manually curated in Uniprot is an isoform ofwhich manually curated subunit.
- NADP+ + H+, proton + Prephenate + 0.447846 prot_standard → NADPH + 3-(4-Hydroxyphenyl)pyruvate + CO2, carbon dioxide in the chloroplast. prephenate:NADP+ oxidoreductase(decarboxylating) (EC 1.3.1.13), no gene assigned. Rhea 21640, 21641; KEGG R01730; MetaNetX MNXR146106. Imported from aragem model, gpr from Uniprot
- 2 H+, proton + Glyceraldehyde 3-phosphate + Indole + 1095.28 prot_G00939 + 1590.4 prot_G01170 → Indoleglycerol phosphate in the chloroplast. (1S,2R)-1-C-(indol-3-yl)glycerol 3-phosphate D-glyceraldehyde-3-phosphate-lyase (reversible) (EC 4.2.1.20, 4.1.2.8), encoded by ATYo_0_3G49710 and ATYo_0_4G34480. Rhea 14081, 14082; KEGG R02340; MetaNetX MNXR151536.
- Indoleglycerol phosphate + 494.642 prot_G00939 + 718.244 prot_G01170 → 2 H+, proton + Glyceraldehyde 3-phosphate + Indole in the chloroplast. (1S,2R)-1-C-(indol-3-yl)glycerol 3-phosphate D-glyceraldehyde-3-phosphate-lyase (EC 4.2.1.20, 4.1.2.8), encoded by ATYo_0_3G49710 and ATYo_0_4G34480. Rhea 14081, 14082; KEGG R02340; MetaNetX MNXR151536.
- 2 H+, proton + Glyceraldehyde 3-phosphate + Indole + 1095.28 prot_G00939 + 1683.57 prot_G01301 → Indoleglycerol phosphate in the chloroplast. (1S,2R)-1-C-(indol-3-yl)glycerol 3-phosphate D-glyceraldehyde-3-phosphate-lyase (reversible) (EC 4.2.1.20, 4.1.2.8), encoded by ATYo_0_3G49710 and ATYo_0_5G53600. Rhea 14081, 14082; KEGG R02340; MetaNetX MNXR151536.
- Indoleglycerol phosphate + 494.642 prot_G00939 + 760.323 prot_G01301 → 2 H+, proton + Glyceraldehyde 3-phosphate + Indole in the chloroplast. (1S,2R)-1-C-(indol-3-yl)glycerol 3-phosphate D-glyceraldehyde-3-phosphate-lyase (EC 4.2.1.20, 4.1.2.8), encoded by ATYo_0_3G49710 and ATYo_0_5G53600. Rhea 14081, 14082; KEGG R02340; MetaNetX MNXR151536.
- 3 H+, proton + N-(5-Phospho-D-ribosyl)anthranilate + 0.0588419 prot_G00061 → 1-(2-Carboxyphenylamino)-1-deoxy-D-ribulose 5-phosphate in the chloroplast. N-(5-Phospho-beta-D-ribosyl)anthranilate ketol-isomerase (EC 5.3.1.24), encoded by ATYo_0_1G36490. Rhea 21540, 21541; KEGG R03509; MetaNetX MNXR103156.
- 1-(2-Carboxyphenylamino)-1-deoxy-D-ribulose 5-phosphate + 0.447846 prot_standard → H2O, water + Indoleglycerol phosphate + CO2, carbon dioxide in the chloroplast. 1-(2-Carboxyphenylamino)-1-deoxy-D-ribulose-5-phosphate carboxy-lyase(cyclizing) (EC 4.1.1.48), no gene assigned. Rhea 23476, 23477; KEGG R03508; MetaNetX MNXR145290.
- Indoleglycerol phosphate + Serine + 127.782 prot_G00939 + 185.546 prot_G01170 → H2O, water + L-Tryptophan + 2 H+, proton + Glyceraldehyde 3-phosphate in the chloroplast. L-serine hydro-lyase [adding 1-C-(indol-3-yl)glycerol 3-phosphate; L-tryptophan and glyceraldehyde-3-phosphate-forming] (EC 4.2.1.20), encoded by ATYo_0_3G49710 and ATYo_0_4G34480. Rhea 10532, 10533; KEGG R02722; MetaNetX MNXR146414.
- 3 H+, proton + N-(5-Phospho-D-ribosyl)anthranilate + 0.0540662 prot_G01292 → 1-(2-Carboxyphenylamino)-1-deoxy-D-ribulose 5-phosphate in the chloroplast. N-(5-Phospho-beta-D-ribosyl)anthranilate ketol-isomerase (EC 5.3.1.24), encoded by ATYo_0_5G14290. Rhea 21540, 21541; KEGG R03509; MetaNetX MNXR103156.
- Indoleglycerol phosphate + Serine + 127.782 prot_G00939 + 196.417 prot_G01301 → H2O, water + L-Tryptophan + 2 H+, proton + Glyceraldehyde 3-phosphate in the chloroplast. L-serine hydro-lyase [adding 1-C-(indol-3-yl)glycerol 3-phosphate; L-tryptophan and glyceraldehyde-3-phosphate-forming] (EC 4.2.1.20), encoded by ATYo_0_3G49710 and ATYo_0_5G53600. Rhea 10532, 10533; KEGG R02722; MetaNetX MNXR146414.
- Indole + Serine + 1095.28 prot_G00939 + 1590.4 prot_G01170 → H2O, water + L-Tryptophan in the chloroplast. L-serine hydro-lyase (adding indole; L-tryptophan-forming) (EC 4.2.1.20), encoded by ATYo_0_3G49710 and ATYo_0_4G34480. Rhea 26434, 26435; KEGG R00674; MetaNetX MNXR146597.
- Indole + Serine + 1095.28 prot_G00939 + 1683.57 prot_G01301 → H2O, water + L-Tryptophan in the chloroplast. L-serine hydro-lyase (adding indole; L-tryptophan-forming) (EC 4.2.1.20), encoded by ATYo_0_3G49710 and ATYo_0_5G53600. Rhea 26434, 26435; KEGG R00674; MetaNetX MNXR146597.
- Anthranilate + 5-Phosphoribosyl 1-pyrophosphate + 2.42304 prot_G01398 → Diphosphate, Pyrophosphate + N-(5-Phospho-D-ribosyl)anthranilate in the chloroplast. N-(5-Phospho-D-ribosyl)anthranilate:pyrophosphate phosphoribosyl-transferase (reversible) (EC 2.4.2.18), encoded by ATYo_0_5G25590. Rhea 11768, 11769; KEGG R01073; MetaNetX MNXR190678.
- Diphosphate, Pyrophosphate + N-(5-Phospho-D-ribosyl)anthranilate + 2.42304 prot_G01398 → Anthranilate + 5-Phosphoribosyl 1-pyrophosphate in the chloroplast. N-(5-Phospho-D-ribosyl)anthranilate:pyrophosphate phosphoribosyl-transferase (EC 2.4.2.18), encoded by ATYo_0_5G25590. Rhea 11768, 11769; KEGG R01073; MetaNetX MNXR190678.
- Glutamine + Chorismate + 31.5484 prot_A0A1I9LMN9 + 28.0441 prot_G00537 + 11.8257 prot_Q9FE37 + 14.5216 prot_Q9FJM5 → Pyruvate + Glutamate + H+, proton + Anthranilate in the chloroplast. Chorismate pyruvate-lyase (amino-accepting) (EC 4.1.3.27), encoded by ATYo_0_2G28560 and At1g24909 and At3g55870 and At5g57890. Rhea 21732, 21733; KEGG R00986; MetaNetX MNXR95843. GPR curated from Uniprot stating that this enzyme is aheterotetramer, and a phylogenetic tree from an MSA of allgenes from KEGG associated to this reaction to find out whichof the genes not manually curated in Uniprot is an isoform ofwhich manually curated subunit.
- Glutamine + Chorismate + 31.5484 prot_A0A1I9LMN9 + 28.0441 prot_G00537 + 14.5881 prot_Q42565 + 14.5216 prot_Q9FJM5 → Pyruvate + Glutamate + H+, proton + Anthranilate in the chloroplast. Chorismate pyruvate-lyase (amino-accepting) (EC 4.1.3.27), encoded by ATYo_0_2G28560 and At1g25220 and At3g55870 and At5g57890. Rhea 21732, 21733; KEGG R00986; MetaNetX MNXR95843. GPR curated from Uniprot stating that this enzyme is aheterotetramer, and a phylogenetic tree from an MSA of allgenes from KEGG associated to this reaction to find out whichof the genes not manually curated in Uniprot is an isoform ofwhich manually curated subunit.
- Glutamine + Chorismate + 28.0441 prot_G00537 + 31.7586 prot_P32068 + 14.5216 prot_Q9FJM5 + 12.636 prot_Q9FXK1 → Pyruvate + Glutamate + H+, proton + Anthranilate in the chloroplast. Chorismate pyruvate-lyase (amino-accepting) (EC 4.1.3.27), encoded by ATYo_0_2G28560 and At1g24807 and At5g05730 and At5g57890. Rhea 21732, 21733; KEGG R00986; MetaNetX MNXR95843. GPR curated from Uniprot stating that this enzyme is aheterotetramer, and a phylogenetic tree from an MSA of allgenes from KEGG associated to this reaction to find out whichof the genes not manually curated in Uniprot is an isoform ofwhich manually curated subunit.
- Glutamine + Chorismate + 28.0441 prot_G00537 + 31.7586 prot_P32068 + 11.8257 prot_Q9FE37 + 14.5216 prot_Q9FJM5 → Pyruvate + Glutamate + H+, proton + Anthranilate in the chloroplast. Chorismate pyruvate-lyase (amino-accepting) (EC 4.1.3.27), encoded by ATYo_0_2G28560 and At1g24909 and At5g05730 and At5g57890. Rhea 21732, 21733; KEGG R00986; MetaNetX MNXR95843. GPR curated from Uniprot stating that this enzyme is aheterotetramer, and a phylogenetic tree from an MSA of allgenes from KEGG associated to this reaction to find out whichof the genes not manually curated in Uniprot is an isoform ofwhich manually curated subunit.
- Glutamine + Chorismate + 28.0441 prot_G00537 + 31.7586 prot_P32068 + 14.5881 prot_Q42565 + 14.5216 prot_Q9FJM5 → Pyruvate + Glutamate + H+, proton + Anthranilate in the chloroplast. Chorismate pyruvate-lyase (amino-accepting) (EC 4.1.3.27), encoded by ATYo_0_2G28560 and At1g25220 and At5g05730 and At5g57890. Rhea 21732, 21733; KEGG R00986; MetaNetX MNXR95843. GPR curated from Uniprot stating that this enzyme is aheterotetramer, and a phylogenetic tree from an MSA of allgenes from KEGG associated to this reaction to find out whichof the genes not manually curated in Uniprot is an isoform ofwhich manually curated subunit.
- Chorismate + 2.43541e-05 prot_G00880 → Prephenate in the chloroplast. Chorismate pyruvatemutase (EC 5.4.99.5), encoded by ATYo_0_3G37990. Rhea 13897, 13898; KEGG R01715; MetaNetX MNXR153200.
- Aspartate + Prephenate + 0.217949 prot_Q9SIE1 → Oxaloacetate + Arogenate in the chloroplast. L-arogenate:2-oxoglutarate aminotransferase (reversible) (EC 2.6.1.57, 2.6.1.78), encoded by At2g22250. Rhea 20445, 20446; KEGG R01731; MetaNetX MNXR147400. Imported from aragem model, gpr from Uniprot
- Oxaloacetate + Arogenate + 0.0283333 prot_Q9SIE1 → Aspartate + Prephenate in the chloroplast. L-arogenate:2-oxoglutarate aminotransferase (EC 2.6.1.57, 2.6.1.78), encoded by At2g22250. Rhea 20445, 20446; KEGG R01731; MetaNetX MNXR147400. Imported from aragem model, gpr from Uniprot
- NADP+ + Arogenate + 0.111778 prot_G00225 → NADPH + L-Tyrosine + CO2, carbon dioxide in the chloroplast. L-arogenate:NADP+ oxidoreductase (EC 1.3.1.78), encoded by ATYo_0_1G24740. Rhea 15417, 15418; KEGG R00733; MetaNetX MNXR106659.

Subsystem: Phenylalanine, tyrosine and tryptophan biosynthesis